One subsystem of Path2Models BMID000000141974, a genome-scale metabolic model of Tolumonas auensis (strain DSM 9187 / TA4): 16 reactions and 30 genes.
The model assigns no subsystems; reactions are grouped by the KEGG pathway of their KEGG reaction, so a group may be only a fragment of its pathway. Arrows are two-way because the pipeline did not curate directions.

- ATP + L-aspartate(1-) <-> 4-phosphonato-L-aspartic acid(2-) + ADP in the intracellular. ATP:L-aspartate 4-phosphotransferase (EC 2.7.2.4), encoded by Tola_0129 or Tola_0621 or Tola_2151 or MetaCyc_GHEF_135_MONOMER or MetaCyc_GHEF_647_MONOMER or MetaCyc_GHEF_2217_MONOMER. KEGG R00480.
- H(+) + 4-phosphonato-L-aspartic acid(2-) + NADPH <-> L-aspartate 4-semialdehyde + NADP(+) + phosphate in the intracellular. L-Aspartate-4-semialdehyde:NADP+ oxidoreductase (phosphorylating) (EC 1.2.1.11), encoded by Tola_0884 or Tola_1571 or MetaCyc_GHEF_916_MONOMER. KEGG R02291.
- H(+) + NADH(2-) + L-aspartate 4-semialdehyde <-> L-homoserine zwitterion + NAD(+) in the intracellular. L-Homoserine:NAD+ oxidoreductase (EC 1.1.1.3), encoded by Tola_0129 or Tola_0621. KEGG R01773.
- H(+) + L-aspartate 4-semialdehyde + NADPH <-> L-homoserine zwitterion + NADP(+) in the intracellular. L-homoserine:NADP+ oxidoreductase (EC 1.1.1.3), encoded by Tola_0129 or Tola_0621 or MetaCyc_GHEF_135_MONOMER. KEGG R01775.
- H(+) + NADPH + (S)-2,3-dihydrodipicolinate <-> (S)-2,3,4,5-tetrahydrodipicolinate(2-) + NADP(+) in the intracellular. 2,3,4,5-Tetrahydrodipicolinate:NADP+ oxidoreductase (EC 1.3.1.26), encoded by Tola_0988 or Tola_1025. KEGG R04199.
- H(+) + NADH(2-) + (S)-2,3-dihydrodipicolinate <-> (S)-2,3,4,5-tetrahydrodipicolinate(2-) + NAD(+) in the intracellular. 2,3,4,5-Tetrahydrodipicolinate:NAD+ oxidoreductase (EC 1.3.1.26), encoded by Tola_0988 or Tola_1025. KEGG R04198.
- H2O + (S)-2,3,4,5-tetrahydrodipicolinate(2-) + succinyl-CoA(5-) <-> CoA + L-2-succinylamino-6-oxoheptanedioate(3-) in the intracellular. Succinyl-CoA:2,3,4,5-tetrahydropyridine-2,6-dicarboxylate N-succinyltransferase (EC 2.3.1.117), encoded by Tola_2115. KEGG R04365.
- L-2-succinylamino-6-oxoheptanedioate(3-) + L-glutamate <-> N-(3-carboxylatopropionyl)-LL-2,6-diaminopimelate(2-) + 2-oxoglutarate in the intracellular. N-Succinyl-L-2,6-diaminoheptanedioate:2-oxoglutarate amino-transferase (EC 2.6.1.17), encoded by Tola_2753 or MetaCyc_GHEF_2854_MONOMER. KEGG R04475.
- H2O + 2-oxoglutarate + acetyl-CoA(4-) <-> H(+) + (2R)-homocitrate + CoA in the intracellular. acetyl-CoA:2-oxoglutarate C-acetyltransferase (thioester-hydrolysing, carboxymethyl forming) (EC 2.3.3.14, 4.1.3.21), encoded by Tola_2344 or MetaCyc_GHEF_2419_MONOMER. KEGG R00271.
- succinate(2-) + (2S,6S)-2,6-diaminopimelic acid dizwitterion <-> N-(3-carboxylatopropionyl)-LL-2,6-diaminopimelate(2-) + H2O in the intracellular. N-Succinyl-LL-2,6-diaminoheptanedioate amidohydrolase (EC 3.5.1.18), encoded by Tola_1130 or MetaCyc_GHEF_1173_MONOMER. KEGG R02734.
- H(+) + H2O + (S)-2,3,4,5-tetrahydrodipicolinate(2-) <-> (S)-2-amino-6-oxopimelate in the intracellular. R04336 (EC 3.5.99.-), no gene assigned. KEGG R04336.
- pyruvate + L-aspartate 4-semialdehyde <-> H(+) + H2O + (4S)-4-hydroxy-2,3,4,5-tetrahydro-(2S)-dipicolinate in the intracellular. L-aspartate-4-semialdehyde hydro-lyase [adding pyruvate and cyclizing; (2S,4S)-4-hydroxy-2,3,4,5-tetrahydrodipicolinate-forming] (EC 4.3.3.-, 4.3.3.7), encoded by Tola_1126 or Tola_2618 or MetaCyc_GHEF_1169_MONOMER or MetaCyc_GHEF_2699_MONOMER. KEGG R10147.
- H(+) + UDP-N-acetylmuramoyl-L-alanyl-D-glutamyl-6-carboxy-L-lysyl-D-alanyl-D-alanine + ADP + phosphate <-> UDP-N-acetylmuramoyl-L-alanyl-D-gamma-glutamyl-meso-2,6-diaminoheptanedioate(4-) + ATP + D-alanyl-D-alanine in the intracellular. UDP-N-acetylmuramoyl-L-alanyl-D-glutamyl-meso-2,6-diaminoheptanedioate:D-alanyl-D-alanine ligase(ADP-forming) (EC 6.3.2.10, 6.3.2.15), encoded by Tola_0521 or MetaCyc_GHEF_544_MONOMER. KEGG R04617.
- H(+) + UDP-N-acetylmuramoyl-L-alanyl-D-gamma-glutamyl-meso-2,6-diaminoheptanedioate(4-) + ADP + phosphate <-> ATP + meso-2,6-diaminopimelic acid dizwitterion + UDP-N-acetylmuramoyl-L-alanyl-D-glutamate(4-) in the intracellular. UDP-N-acetylmuramoyl-L-alanyl-D-glutamate:(L)-meso-2,6-diaminoheptanedioate gamma-ligase (ADP-forming) (EC 6.3.2.13), encoded by Tola_0520 or MetaCyc_GHEF_543_MONOMER. KEGG R02788.
- (2S,6S)-2,6-diaminopimelic acid dizwitterion <-> meso-2,6-diaminopimelic acid dizwitterion in the intracellular. LL-2,6-Diaminoheptanedioate 2-epimerase (EC 5.1.1.7), encoded by Tola_3121 or MetaCyc_GHEF_3242_MONOMER. KEGG R02735.
- H(+) + meso-2,6-diaminopimelic acid dizwitterion <-> CO(2) + L-lysinium(1+) in the intracellular. meso-2,6-diaminoheptanedioate carboxy-lyase (L-lysine-forming) (EC 4.1.1.20), encoded by Tola_3122 or MetaCyc_GHEF_3243_MONOMER. KEGG R00451.

Subsystem: Lysine biosynthesis